Fructose and mannose metabolism in Clostridium sp. CAG:354_28_25
Subsystem of 1896989.0 (lanl/friendlyNets), a genome-scale metabolic model of Clostridium sp. CAG:354_28_25. It holds 4 reactions and 2 genes.
The model file names no subsystems; reactions are grouped by the subsystem or pathway that their identifiers have in BiGG, VMH, KEGG or MetaCyc, so a group may be only a fragment of its pathway.

1. ATP:D-fructose-1-phosphate 6-phosphotransferase (rxn01492_c0), EC 2.7.1.56
   ATP + D-fructose-1-phosphate -> ADP + H+ + D-fructose-1,6-bisphosphate  (cytosol)
   Genes: OKZ60793.1

2. D-Fructose 1-phosphate D-glyceraldehyde-3-phosphate-lyase (rxn01870_c0), EC 4.1.2.13
   D-fructose-1-phosphate <-> D-Glyceraldehyde + Glycerone-phosphate  (cytosol)
   Genes: OKZ60189.1

3. D-mannose-6-phosphate aldose-ketose-isomerase (rxn15270_c0), EC 5.3.1.8
   D-mannose-6-phosphate -> 6-O-phosphonato-beta-D-fructofuranose  (cytosol)

4. D-Mannitol-1-phosphate:NAD+ 5-oxidoreductase (rxn15354_c0), EC 1.1.1.140
   NAD + D-mannitol-1-phosphate -> NADH + H+ + 6-O-phosphonato-beta-D-fructofuranose  (cytosol)

Genes: OKZ60793.1, OKZ60189.1